One subsystem of Phenylobacterium-zucineum (paromita98/RECONSTRUCTION-OF-GENOME-SCALE-METABOLIC-MODEL), a genome-scale metabolic model of Phenylobacterium zucineum: 29 reactions and 4 genes.

1. Succinyl-CoA:acetyl-CoA C-acyltransferase, EC 2.3.1.9, 2.3.1.16
   CoA + 3-Oxoadipyl-CoA → Acetyl-CoA + Succinyl-CoA  (cytosol)
   Genes: NC_011144_1_3651537_3652730 or NC_011144_1_438649_439815

2. acetyl-CoA:propanoyl-CoA 2-C-acetyltransferase, EC 2.3.1.9, 2.3.1.16
   Acetyl-CoA + Propionyl-CoA ⇌ CoA + 2-Methylacetoacetyl-CoA  (cytosol)
   Genes: NC_011144_1_3651537_3652730 or NC_011144_1_438649_439815

3. butanoyl-CoA:acetyl-CoA C-butanoyltransferase, EC 2.3.1.9, 2.3.1.16
   Acetyl-CoA + Butyryl-CoA ⇌ CoA + 3-Oxohexanoyl-CoA  (cytosol)
   Genes: NC_011144_1_3651537_3652730 or NC_011144_1_438649_439815

4. Octanoyl-CoA:acetyl-CoA C-acyltransferase, EC 2.3.1.9, 2.3.1.16
   Acetyl-CoA + Octanoyl-CoA ⇌ CoA + 3-Oxodecanoyl-CoA  (cytosol)
   Genes: NC_011144_1_3651537_3652730 or NC_011144_1_438649_439815

5. myristoyl-CoA:acetylCoA C-myristoyltransferase, EC 2.3.1.9, 2.3.1.16
   Acetyl-CoA + Myristoyl-CoA ⇌ CoA + 3-Oxopalmitoyl-CoA  (cytosol)
   Genes: NC_011144_1_3651537_3652730 or NC_011144_1_438649_439815

6. Decanoyl-CoA:acetyl-CoA C-acyltransferase, EC 2.3.1.9, 2.3.1.16
   Acetyl-CoA + Decanoyl-CoA ⇌ CoA + 3-Oxododecanoyl-CoA  (cytosol)
   Genes: NC_011144_1_3651537_3652730 or NC_011144_1_438649_439815

7. Hexanoyl-CoA:acetyl-CoA C-acyltransferase, EC 2.3.1.9, 2.3.1.16
   Acetyl-CoA + Hexanoyl-CoA ⇌ CoA + 3-Oxooctanoyl-CoA  (cytosol)
   Genes: NC_011144_1_3651537_3652730 or NC_011144_1_438649_439815

8. rxn03796, EC 2.3.1.9, 2.3.1.16
   CoA + Benzoyl acetyl-CoA ⇌ H+ + Acetyl-CoA + Benzoyl-CoA  (cytosol)
   Genes: NC_011144_1_3651537_3652730 or NC_011144_1_438649_439815

9. Acyl-CoA:acetyl-CoA C-acyltransferase, EC 2.3.1.9, 2.3.1.16
   Acetyl-CoA + Acyl-CoA ⇌ CoA + 3-Oxoacyl-CoA  (cytosol)
   Genes: NC_011144_1_3651537_3652730 or NC_011144_1_438649_439815

10. Lauroyl-CoA:acetyl-CoA C-acyltransferase, EC 2.3.1.9, 2.3.1.16
   Acetyl-CoA + Lauroyl-CoA ⇌ CoA + 3-Oxotetradecanoyl-CoA  (cytosol)
   Genes: NC_011144_1_3651537_3652730 or NC_011144_1_438649_439815

11. rxn07681, EC 2.3.1.9, 2.3.1.16
   Acetyl-CoA + OPC6-CoA ⇌ CoA + 3-Oxo-OPC8-CoA  (cytosol)
   Genes: NC_011144_1_3651537_3652730 or NC_011144_1_438649_439815

12. rxn07685, EC 2.3.1.9, 2.3.1.16
   Acetyl-CoA + OPC4-CoA ⇌ CoA + 3-Oxo-OPC6-CoA  (cytosol)
   Genes: NC_011144_1_3651537_3652730 or NC_011144_1_438649_439815

13. rxn07689, EC 2.3.1.9, 2.3.1.16
   Acetyl-CoA + (+)-7-Isojasmonic acid CoA ⇌ CoA + 3-Oxo-OPC4-CoA  (cytosol)
   Genes: NC_011144_1_3651537_3652730 or NC_011144_1_438649_439815

14. rxn07727, EC 2.3.1.9, 2.3.1.16
   Acetyl-CoA + (4Z,7Z,10Z,13Z,16Z,19Z)-Docosahexaenoyl-CoA ⇌ CoA + (6Z,9Z,12Z,15Z,18Z,21Z)-3-Oxotetracosahexa-6,9,12,15,18,21-enoyl-CoA  (cytosol)
   Genes: NC_011144_1_3651537_3652730 or NC_011144_1_438649_439815

15. rxn07743, EC 2.3.1.9, 2.3.1.16
   Acetyl-CoA + (4Z,7Z,10Z,13Z,16Z)-Docosapentaenoyl-CoA ⇌ CoA + (6Z,9Z,12Z,15Z,18Z)-3-Oxotetracosapenta-6,9,12,15,18-enoyl-CoA  (cytosol)
   Genes: NC_011144_1_3651537_3652730 or NC_011144_1_438649_439815

16. 7-methyl-3-oxo-6-octenoyl-CoA:acetyl-CoA C-acyltransferase, EC 2.3.1.9, 2.3.1.16
   CoA + 7-Methyl-3-oxo-6-octenoyl-CoA ⇌ Acetyl-CoA + 5-Methylhex-4-enoyl-CoA  (cytosol)
   Genes: NC_011144_1_3651537_3652730 or NC_011144_1_438649_439815

17. 3-methylcrotonyl-CoA:acetyl-CoA C-acyltransferase, EC 2.3.1.9, 2.3.1.16
   CoA + 5-Methyl-3-oxo-4-hexenoyl-CoA ⇌ H+ + Acetyl-CoA + Dimethylacryloyl-CoA  (cytosol)
   Genes: NC_011144_1_3651537_3652730 or NC_011144_1_438649_439815

18. 3-cis-Dodecenoyl-CoA delta3-cis-delta2-trans-isomerase, EC 5.3.3.8
   (3Z)-Dodecenoyl-CoA ⇌ H+ + (2E)-Dodecenoyl-CoA  (cytosol)
   Genes: NC_011144_1_3649514_3651364

19. cis,cis-3,6-Dodecadienoyl-CoA delta3-cis-delta2-trans-isomerase, EC 5.3.3.8
   cis,cis-3,6-Dodecadienoyl-CoA ⇌ trans,cis-Lauro-2,6-dienoyl-CoA  (cytosol)
   Genes: NC_011144_1_3649514_3651364

20. acetyl-CoA C-acyltransferase, putative / 3-ketoacyl-CoA thiolase, putative, EC 2.3.1.9, 2.3.1.16
   CoA + 3alpha,7alpha-Dihydroxy-5beta-24-oxocholestanoyl-CoA → Propionyl-CoA + Chenodeoxyglycocholoyl-CoA  (cytosol)
   Genes: NC_011144_1_3651537_3652730 or NC_011144_1_438649_439815

21. hexadecenoyl-coa cis-trans isomerization, EC 5.3.3.8
   Hexadecenoyl-CoA → H+ + (2E)-Hexadecenoyl-CoA  (cytosol)
   Genes: NC_011144_1_3649514_3651364

22. 3-ketoacyl-CoA thiolase, EC 2.3.1.9, 2.3.1.16
   CoA + 3-Oxostearoyl-CoA → H+ + Acetyl-CoA + Palmitoyl-CoA  (cytosol)
   Genes: NC_011144_1_3651537_3652730 or NC_011144_1_438649_439815

23. acyl-CoA oxidase (hexadecanoyl-CoA), peroxisomal, EC 1.3.3.6
   O2 + Palmitoyl-CoA → H2O2 + (2E)-Hexadecenoyl-CoA  (cytosol)
   Genes: NC_011144_1_287125_285953

24. Octadecenoyl-coa cis-trans isomerization, EC 5.3.3.8
   Octadecenoyl-CoA → (2E)-Octadecenoyl-CoA  (cytosol)
   Genes: NC_011144_1_3649514_3651364

25. tetradecenoyl-coa cis-trans isomerization, EC 5.3.3.8
   Tetradecenoyl-CoA → H+ + (2E)-Tetradecenoyl-CoA  (cytosol)
   Genes: NC_011144_1_3649514_3651364

26. acyl-CoA oxidase (octadecanoyl-CoA), peroxisomal, EC 1.3.3.6
   H+ + O2 + strcoa → H2O2 + (2E)-Octadecenoyl-CoA  (cytosol)
   Genes: NC_011144_1_287125_285953

27. acyl-CoA oxidase, EC 1.3.3.6
   O2 + Myristoyl-CoA → H2O2 + (2E)-Tetradecenoyl-CoA  (cytosol)
   Genes: NC_011144_1_287125_285953

28. acyl-CoA oxidase (dodecanoyl-CoA), peroxisomal, EC 1.3.3.6
   O2 + Lauroyl-CoA → H2O2 + (2E)-Dodecenoyl-CoA  (cytosol)
   Genes: NC_011144_1_287125_285953

29. acyl-CoA oxidase (decanoyl-CoA), peroxisomal, EC 1.3.3.6
   O2 + Decanoyl-CoA → H2O2 + (2E)-Decenoyl-CoA  (cytosol)
   Genes: NC_011144_1_287125_285953

Genes: NC_011144_1_3651537_3652730, NC_011144_1_438649_439815, NC_011144_1_3649514_3651364, NC_011144_1_287125_285953

Subsystem: 10-cis-heptadecenoyl-CoA degradation (yeast)